Glutamate metabolism in Peptoniphilus grossensis ph5
Subsystem of EMBL GEMs Peptoniphilus grossensis ph5, a genome-scale metabolic model of Peptoniphilus grossensis ph5. It holds 4 reactions and 4 genes.
The model file names no subsystems; reactions are grouped by the subsystem or pathway that their identifiers have in BiGG, VMH, KEGG or MetaCyc, so a group may be only a fragment of its pathway.

1. Glutamine synthetase (GLNS), EC 6.3.1.2
   ATP + L-Glutamate + Ammonium -> ADP + L-Glutamine + H+ + Phosphate  (cytosol)
   Genes: HGPG_RS07235 [WP_019125396_1]

2. Glutaminase (GLUN), EC 6.3.5.5
   L-Glutamine + H2O -> L-Glutamate + Ammonium  (cytosol)
   Genes: glsA [WP_019125181_1] or WP_036731855.1

3. Glutamate dehydrogenase  NAD (GLUDxi), EC 1.4.1.4
   L-Glutamate + H2O + NAD+ -> 2-Oxoglutarate + H+ + NADH + Ammonium  (cytosol)
   Genes: HGPG_RS08615 [WP_019125679_1]

4. Glutamate dehydrogenase (NADP) (GLUDy), EC 1.4.1.4
   L-Glutamate + H2O + NADP+ <-> 2-Oxoglutarate + H+ + NADPH + Ammonium  (cytosol)
   Genes: HGPG_RS08615 [WP_019125679_1]